Cardiolipin Biosynthesis CL(18:1(9Z)/18:1(9Z)/22:6(4Z,7Z,10Z,13Z,16Z,19Z)/22:6(4Z,7Z,10Z,13Z,16Z,19Z)) (SMP0070992, PW072008)

Organism: Mus musculus
Category: Metabolic

Description
Cardiolipin (CL) is an important component of the inner mitochondrial membrane where it constitutes about 20% of the total lipid composition. It is essential for the optimal function of numerous enzymes that are involved in mitochondrial energy metabolism (Wikipedia). Cardiolipin biosynthesis occurs mainly in the mitochondria, but there also exists an alternative synthesis route for CDP-diacylglycerol that takes place in the endoplasmic reticulum. This second route may supplement this pathway. All membrane-localized enzymes are coloured dark green in the image. First, dihydroxyacetone phosphate (or glycerone phosphate) from glycolysis is used by the cytosolic enzyme glycerol-3-phosphate dehydrogenase [NAD(+)] to synthesize sn-glycerol 3-phosphate. Second, the mitochondrial outer membrane enzyme glycerol-3-phosphate acyltransferase esterifies an acyl-group to the sn-1 position of sn-glycerol 3-phosphate to form 1-acyl-sn-glycerol 3-phosphate (lysophosphatidic acid or LPA). Third, the enzyme 1-acyl-sn-glycerol-3-phosphate acyltransferase converts LPA into phosphatidic acid (PA or 1,2-diacyl-sn-glycerol 3-phosphate) by esterifying an acyl-group to the sn-2 position of the glycerol backbone. PA is then transferred to the inner mitochondrial membrane to continue cardiolipin synthesis. Fourth, magnesium-dependent phosphatidate cytidylyltransferase catalyzes the conversion of PA into CDP-diacylglycerol. Fifth, CDP-diacylglycerol--glycerol-3-phosphate 3-phosphatidyltransferase synthesizes phosphatidylglycerophosphate (PGP). Sixth, phosphatidylglycerophosphatase and protein-tyrosine phosphatase dephosphorylates PGP to form phosphatidylglycerol (PG). Last, cardiolipin synthase catalyzes the synthesis of cardiolipin by transferring a phosphatidyl group from a second CDP-diacylglycerol to PG. It requires a divalent metal cation cofactor.

Reactions
1. NADH + Dihydroxyacetone phosphate + Hydrogen Ion => NAD + Glycerol 3-phosphate; catalysed by Glycerol-3-phosphate dehydrogenase [NAD(+)], cytoplasmic (Gpd1)
2. Oleoyl-CoA + Glycerol 3-phosphate => Coenzyme A + LPA(18:1(9Z)/0:0); catalysed by Glycerol-3-phosphate acyltransferase 1, mitochondrial (Gpam)
3. LPA(18:1(9Z)/0:0) + Oleoyl-CoA => Coenzyme A + PA(18:1(9Z)/18:1(9Z)); catalysed by 1-acyl-sn-glycerol-3-phosphate acyltransferase epsilon (Agpat5)
4. Transport: PA(18:1(9Z)/18:1(9Z)) [Mitochondrial Outer Membrane] => PA(18:1(9Z)/18:1(9Z)) [Mitochondrial Inner Membrane]
5. Cytidine triphosphate + PA(18:1(9Z)/18:1(9Z)) => CDP-DG(18:1(9Z)/18:1(9Z)) + Pyrophosphate; catalysed by Phosphatidate cytidylyltransferase 2 (Cds2); EC 2.7.7.41
6. CDP-DG(18:1(9Z)/18:1(9Z)) + Glycerol 3-phosphate => Cytidine monophosphate + PGP(18:1(9Z)/18:1(9Z)); catalysed by CDP-diacylglycerol--glycerol-3-phosphate 3-phosphatidyltransferase, mitochondrial (Pgs1); EC 2.7.8.5
7. Water + PGP(18:1(9Z)/18:1(9Z)) => PG(18:1(9Z)/18:1(9Z)) + Phosphate; catalysed by Phosphatidylglycerophosphatase and protein-tyrosine phosphatase 1 (Ptpmt1)
8. PG(18:1(9Z)/18:1(9Z)) + CDP-DG(22:6(4Z,7Z,10Z,13Z,16Z,19Z)/22:6(4Z,7Z,10Z,13Z,16Z,19Z)) => Cytidine monophosphate + CL(18:1(9Z)/18:1(9Z)/22:6(4Z,7Z,10Z,13Z,16Z,19Z)/22:6(4Z,7Z,10Z,13Z,16Z,19Z)); catalysed by Cardiolipin synthase (CMP-forming) (Crls1)

Linked pathways
Glycolysis via Dihydroxyacetone phosphate

Proteins
Glycerol-3-phosphate acyltransferase 1, mitochondrial (Gpam, Q61586); Phosphatidylglycerophosphatase and protein-tyrosine phosphatase 1 (Ptpmt1, Q66GT5); CDP-diacylglycerol--glycerol-3-phosphate 3-phosphatidyltransferase, mitochondrial (Pgs1, Q8BHF7); Phosphatidate cytidylyltransferase 2 (Cds2, Q99L43); 1-acyl-sn-glycerol-3-phosphate acyltransferase epsilon (Agpat5, Q9D1E8); Cardiolipin synthase (CMP-forming) (Crls1, Q80ZM8); Glycerol-3-phosphate dehydrogenase [NAD(+)], cytoplasmic (Gpd1, P13707)

Metabolites
CDP-DG(18:1(9Z)/18:1(9Z)); CDP-DG(22:6(4Z,7Z,10Z,13Z,16Z,19Z)/22:6(4Z,7Z,10Z,13Z,16Z,19Z)); CL(18:1(9Z)/18:1(9Z)/22:6(4Z,7Z,10Z,13Z,16Z,19Z)/22:6(4Z,7Z,10Z,13Z,16Z,19Z)); Coenzyme A; Cytidine monophosphate; Cytidine triphosphate; Dihydroxyacetone phosphate; Glycerol 3-phosphate; Hydrogen Ion; LPA(18:1(9Z)/0:0); NAD; NADH; Oleoyl-CoA; PA(18:1(9Z)/18:1(9Z)); PG(18:1(9Z)/18:1(9Z)); PGP(18:1(9Z)/18:1(9Z)); Phosphate; Pyrophosphate; Water